One subsystem of model (segrelab/GEM-atcc27126), a genome-scale metabolic model of an organism or community that the file does not name: 17 reactions and 18 genes.
The model file names no subsystems; reactions are grouped by the subsystem or pathway that their identifiers have in BiGG, VMH, KEGG or MetaCyc, so a group may be only a fragment of its pathway.

- 4 H+ + UroporphyrinogenI → 4 CO2 + CoproporphyrinogenI in the cytosol. Uroporphyrinogen I carboxy-lyase (EC 4.1.1.37), encoded by MASE_RS17840.
- ATP + H+ + Cob(I)yrinate diamide → Triphosphate + Adenosyl cobyrinate diamide in the cytosol. ATP:cob(I)yrinic acid-a,c-diamide Cobeta-adenosyltransferase (EC 2.5.1.17), encoded by MASE_RS07490.
- 2 5-Aminolevulinate → 2 H2O + H+ + Porphobilinogen in the cytosol. 5-aminolevulinate hydro-lyase (adding 5-aminolevulinate and cyclizing; porphobilinogen-forming) (EC 4.2.1.24), encoded by MASE_RS02020.
- H2O + 4 Porphobilinogen → 4 NH3 + Hydroxymethylbilane in the cytosol. porphobilinogen:(4-[2-carboxyethyl]-3-[carboxymethyl]pyrrol-2-yl)methyltransferase (hydrolysing) (EC 2.5.1.61, 4.3.1.8), encoded by MASE_RS00500.
- Hydroxymethylbilane ⇌ H2O + UroporphyrinogenIII in the cytosol. Hydroxymethylbilane hydro-lyase(cyclizing) (EC 4.2.1.75), encoded by MASE_RS00495.
- 4 H+ + UroporphyrinogenIII → 4 CO2 + CoproporphyrinogenIII in the cytosol. Uroporphyrinogen-III carboxy-lyase (EC 4.1.1.37), encoded by MASE_RS17840.
- 2 S-Adenosyl-L-methionine + CoproporphyrinogenIII → 2 CO2 + 2 L-Methionine + ProtoporphyrinogenIX + 2 5'-Deoxyadenosine in the cytosol. coproporphyrinogen-III:S-adenosyl-L-methionine oxidoreductase(decarboxylating) (EC 1.3.98.3, 1.3.99.22), encoded by MASE_RS10755.
- 3 O2 + 2 ProtoporphyrinogenIX → 6 H2O + 2 Protoporphyrin in the cytosol. Protoporphyrinogen-IX:oxygen oxidoreductase (EC 1.3.3.4), no gene assigned.
- Protoporphyrin + Fe2+ ⇌ Heme + 2 H+ in the cytosol. protoheme ferro-lyase (protoporphyrin-forming) (EC 4.99.1.1), encoded by MASE_RS17775.
- H2O + Heme + Farnesyldiphosphate → PPi + H+ + hemeO in the cytosol. protoheme IX farnesyltransferase (EC 2.5.1.-), encoded by MASE_RS18670 and MASE_RS19275.
- hemeO ⇌ hemeA in the cytosol. rxn05121, encoded by MASE_RS19280.
- O2 + 2 H+ + CoproporphyrinogenIII → 2 H2O + 2 CO2 + ProtoporphyrinogenIX in the cytosol. Coproporphyrinogen:oxygen oxidoreductase(decarboxylating) (EC 1.3.3.3), encoded by MASE_RS00140.
- NAD + Precorrin 2 ⇌ NADH + 2 H+ + Sirohydrochlorin in the cytosol. S-Adenosyl-L-methionine:uroporphyrin-III C-methyltransferase (EC 1.3.1.76), encoded by MASE_RS02780 and MASE_RS02595.
- 2 H+ + Siroheme ⇌ Sirohydrochlorin + Fe2+ in the cytosol. S-Adenosyl-L-methionine:uroporphyrin-III C-methyltransferase (EC 4.99.1.4), encoded by MASE_RS02780 and MASE_RS02595.
- O2 + 4 H+ + 4 Fe2+ → 2 H2O + 4 fe3 in the cytosol. Fe(II):oxygen oxidoreductase (EC 1.16.3.1), encoded by MASE_RS09810 and MASE_RS09800 and MASE_RS09805.
- 5-Aminolevulinate ⇌ L-Glutamate1-semialdehyde in the cytosol. (S)-4-Amino-5-oxopentanoate 4,5-aminomutase (EC 5.4.3.8), encoded by MASE_RS01585.
- L-Glutamyl-tRNA-Glu + NADPH + H+ → tRNA-Glu + NADP + L-Glutamate1-semialdehyde in the cytosol. L-glutamate-semialdehyde: NADP+ oxidoreductase (EC 1.2.1.70), encoded by MASE_RS06865.

Subsystem: Porphyrin and chlorophyll metabolism